Cardiolipin Biosynthesis CL(18:2(9Z,12Z)/20:2(11Z,14Z)/22:6(4Z,7Z,10Z,13Z,16Z,19Z)/20:5(5Z,8Z,11Z,14Z,17Z)) (SMP0658085)

Organism: Rattus norvegicus
Category: Metabolite Pathway / Metabolic

Summary
Cardiolipin (CL) is an important component of the inner mitochondrial membrane where it constitutes about 20% of the total lipid composition. It is essential for the optimal function of numerous enzymes that are involved in mitochondrial energy metabolism (Wikipedia). Cardiolipin biosynthesis occurs mainly in the mitochondria, but there also exists an alternative synthesis route for CDP-diacylglycerol that takes place in the endoplasmic reticulum. This second route may supplement this pathway. All membrane-localized enzymes are coloured dark green in the image. First, dihydroxyacetone phosphate (or glycerone phosphate) from glycolysis is used by the cytosolic enzyme glycerol-3-phosphate dehydrogenase [NAD(+)] to synthesize sn-glycerol 3-phosphate. Second, the mitochondrial outer membrane enzyme glycerol-3-phosphate acyltransferase esterifies an acyl-group to the sn-1 position of sn-glycerol 3-phosphate to form 1-acyl-sn-glycerol 3-phosphate (lysophosphatidic acid or LPA). Third, the enzyme 1-acyl-sn-glycerol-3-phosphate acyltransferase converts LPA into phosphatidic acid (PA or 1,2-diacyl-sn-glycerol 3-phosphate) by esterifying an acyl-group to the sn-2 position of the glycerol backbone. PA is then transferred to the inner mitochondrial membrane to continue cardiolipin synthesis. Fourth, magnesium-dependent phosphatidate cytidylyltransferase catalyzes the conversion of PA into CDP-diacylglycerol. Fifth, CDP-diacylglycerol--glycerol-3-phosphate 3-phosphatidyltransferase synthesizes phosphatidylglycerophosphate (PGP). Sixth, phosphatidylglycerophosphatase and protein-tyrosine phosphatase dephosphorylates PGP to form phosphatidylglycerol (PG). Last, cardiolipin synthase catalyzes the synthesis of cardiolipin by transferring a phosphatidyl group from a second CDP-diacylglycerol to PG. It requires a divalent metal cation cofactor.

References
PMID 15057822, PMID 22673903, PMID 15489334, PMID 15632090